Boundary conditions - core in Mus musculus
Subsystem of mitoMAP (inclusive Mouse-GEM GPR patch) (james-os/Metabolic-pipeline), a genome-scale metabolic model of Mus musculus. It holds 10 reactions.

reaction | equation | compartment | EC | gene rule | PMID
Biomass_mitoMap: Biomass mitoMap Biomass Sink | Biomass [cytosol] -> Biomass [external] | several | - | - | -
O2t: O2t o2 transport (diffusion) | Oxygen [external] -> Oxygen [cytosol] | several | - | - | -
CO2t: CO2t CO2 transporter via diffusion | CO2 [external] <-> CO2 [cytosol] | several | - | - | -
HCO3t_mitoMap: HCO3t mitoMap Bicarbonate diffusion | HCO3- [external] <-> HCO3- [cytosol] | several | - | - | -
GLCt1r: GLCt1r glucose transport | D-Glucose [external] <-> D-Glucose [cytosol] | several | - | - | -
HDCAtm_mitoMap: HDCAtm mitoMap fatty acid accumulation - mitochondria | Hexadecanoic acid [mitochondrion] -> Hexadecanoic acid [external] | several | - | - | -
HDCAtr: HDCAtr fatty acid transport via diffusion | Hexadecanoic acid [external] <-> Hexadecanoic acid [cytosol] | several | - | - | -
L_LACt2r: L LACt2r L-lactate reversible transport via proton symport | H [external] + (S)-Lactate [external] <-> H [cytosol] + (S)-Lactate [cytosol] | several | - | - | -
BHBt: BHBt (R)-3-Hydroxybutanoate transport via H+ symport | (R)-3-Hydroxybutanoate [external] + H [external] -> (R)-3-Hydroxybutanoate [cytosol] + H [cytosol] | several | - | - | -
ACACt2: ACACt2 acetoacetate transport via proton symport | Acetoacetate [external] + H [external] -> Acetoacetate [cytosol] + H [cytosol] | several | - | - | -